Lysine metabolism in Lachnospira nov ERR1022391
Subsystem of AGORA2 Lachnospira nov ERR1022391, a genome-scale metabolic model of Lachnospira nov ERR1022391, version 2.01. It holds 6 reactions and 6 genes.
Reactions are grouped by the subsystem they have in other AGORA2 strains.

- LL-2,6-Diaminoheptanedioate + 2-Oxoglutarate <=> L-glutamate + Water + proton + 2,3,4,5-Tetrahydrodipicolinate in the cytoplasm. L,L-diaminopimelate aminotransferase (EC 2.6.1.83), encoded by ERR1022391.contigs.RAST.CDS.1555.
- 2-Oxoglutarate + N-Succinyl-LL-2,6-diaminoheptanedioate <=> L-glutamate + N-Succinyl-2-L-amino-6-oxoheptanedioate in the cytoplasm. succinyldiaminopimelate transaminase (EC 2.6.1.17), encoded by ERR1022391.contigs.RAST.CDS.1623.
- LL-2,6-Diaminoheptanedioate <=> meso-2,6-Diaminoheptanedioate in the cytoplasm. diaminopimelate epimerase (EC 5.1.1.7), encoded by ERR1022391.contigs.RAST.CDS.141.
- meso-2,6-Diaminoheptanedioate + proton => Carbon dioxide + L-lysine in the cytoplasm. diaminopimelate decarboxylase (EC 4.1.1.20), encoded by ERR1022391.contigs.RAST.CDS.2037 or ERR1022391.contigs.RAST.CDS.1020.
- proton + L-lysine => 1,5-Diaminopentane + Carbon dioxide in the cytoplasm. lysine decarboxylase (EC 4.1.1.18), encoded by ERR1022391.contigs.RAST.CDS.3076.
- L-2-Amino-6-oxopimelate => Water + proton + 2,3,4,5-Tetrahydrodipicolinate in the cytoplasm. L-2-Amino-6-oxopimelate conversion to 2,3,4,5-Tetrahydrodipicolinate (spontaneous), no gene assigned.

Genes: ERR1022391.contigs.RAST.CDS.1555, ERR1022391.contigs.RAST.CDS.2037, ERR1022391.contigs.RAST.CDS.1020, ERR1022391.contigs.RAST.CDS.141, ERR1022391.contigs.RAST.CDS.3076, ERR1022391.contigs.RAST.CDS.1623